Pathway: ABC transporters - Chlamydia trachomatis Sweden2
KEGG pathway csw02010
Organism: Chlamydia trachomatis Sweden2 (Prokaryotes > Bacteria > Chlamydiota > Chlamydia)
The steps and any description are KEGG's general ones. This genome's genes are matched to them by orthology.
Class: Environmental Information Processing > Membrane transport

## Interactions and regulation (reference wiring, genes placed by orthology)
* Key: -> activation, -| inhibition, => induced expression, =| repressed expression, --- binding, -+- dissociation, ..> indirect effect, -/- lost interaction, ... state change.
* L-Arginine is linked to artJ (relation type not given)
* Lipoprotein is linked to the complex of SW2_1531 [lolD] + SW2_1521 [lolC_E_F] (relation type not given)
* L-Arginine/L-Lysine/L-Histidine is linked to the complex of SW2_1301 [artQ] + SW2_1311 [artR] (relation type not given)
* Lipopolysaccharide is linked to the complex of SW2_6651 [lptB] + SW2_8531 [lptG] + SW2_8541 [lptF] (relation type not given)
* Oligopeptide is linked to the complex of oppD + oppF + oppC + oppB + oppA3 (relation type not given)
* Zinc cation is linked to the complex of SW2_4221 [znuC] + SW2_4231 [znuB] + SW2_4211 [znuA] (relation type not given)
* Zinc cation/Manganese/Fe2+ is linked to the complex of SW2_0691 [troB] + SW2_0711 [troD] + SW2_0701 [troC] + SW2_0681 [troA] (relation type not given)
* Biotin is linked to SW2_3641 [bioY] (relation type not given)
* Biotin is linked to SW2_3641 [bioY] (relation type not given)

## Genes
* artJ (SW2_3861): arginine transport substrate-binding protein [K09996]
* SW2_1301: putative ABC-membrane transport protein, inner membrane component [K17077]
* SW2_1311: ABC transporter, ATP-binding component [K23060; EC 7.4.2.1]
* oppA3 (SW2_1991): oligopeptide transport system binding protein [K15580]
* oppB (SW2_2001): oligopeptide transport system membrane permease [K15581]
* oppC (SW2_2011): oligopeptide transport system membrane permease [K15582]
* oppF (SW2_2031): oligopeptide transport system ATP-binding protein [K15583]
* oppD (SW2_2021): oligopeptide transport system ATP-binding protein [K10823]
* SW2_4211: metal transporter, metal-binding component [K09815]
* SW2_4231: metal transporter, membrane permease component [K09816]
* SW2_4221: metal transporter, ATP-binding component [K09817; EC 7.2.2.20]
* SW2_0681: ABC transport protein, solute binding component [K11707]
* SW2_0701: ABC transport protein, membrane permease [K11708]
* SW2_0711: ABC transport protein, membrane permease [K11709]
* SW2_0691: ABC transport protein, ATP-binding component [K11710; EC 7.2.2.5]
* SW2_3641: putative inner membrane protein [K03523]
* SW2_1521: lipoprotein releasing systen, inner membrane component [K09808]
* SW2_1531: lipoprotein release ATP-binding component [K09810; EC 7.6.2.-]
* SW2_8541: putative membrane transport protein [K07091]
* SW2_8531: putative membrane transport protein [K11720]
* SW2_6651: ABC transporter ATP-binding protein [K06861; EC 7.5.2.5]
